Starch and sucrose metabolism in Akkermansia sp KLE1797
Subsystem of AGORA2 Akkermansia sp KLE1797, a genome-scale metabolic model of Akkermansia sp KLE1797, version 2.01. It holds 7 reactions and 4 genes.

1. Amylomaltase (maltotriose) (AMALT1), EC 2.4.1.25
   Maltose + maltotriose → D-glucose + Maltotetraose  (cytosol)
   Genes: HMPREF3038_RS02360

2. Amylomaltase (maltotetraose) (AMALT2), EC 2.4.1.25
   Maltose + Maltotetraose → D-glucose + maltopentaose  (cytosol)
   Genes: HMPREF3038_RS02360

3. Amylomaltase (maltopentaose) (AMALT3), EC 2.4.1.25
   Maltose + maltopentaose → D-glucose + Maltohexaose  (cytosol)
   Genes: HMPREF3038_RS02360

4. Amylomaltase (maltohexaose) (AMALT4), EC 2.4.1.25
   Maltose + Maltohexaose → D-glucose + maltoheptaose  (cytosol)
   Genes: HMPREF3038_RS02360

5. glycogen phosphorylase (GLCP)
   Glycogen + phosphate → D-Glucose 1-phosphate  (cytosol)
   Genes: HMPREF3038_RS09670

6. Alpha-Glucosidase (MALT), EC 3.2.1.20
   H2O + Maltose → 2 D-glucose  (cytosol)
   Genes: HMPREF3038_RS08840

7. Alpha, Alpha-Trehalase (TREH), EC 3.2.1.28
   H2O + Trehalose → 2 D-glucose  (cytosol)
   Genes: HMPREF3038_RS02810